Cardiolipin Biosynthesis CL(18:1(9Z)/18:4(6Z,9Z,12Z,15Z)/18:4(6Z,9Z,12Z,15Z)/14:0) (SMP0292470)

Organism: Mus musculus
Category: Metabolite Pathway / Metabolic

Description:
Cardiolipin (CL) is an important component of the inner mitochondrial membrane where it constitutes about 20% of the total lipid composition. It is essential for the optimal function of numerous enzymes that are involved in mitochondrial energy metabolism (Wikipedia). Cardiolipin biosynthesis occurs mainly in the mitochondria, but there also exists an alternative synthesis route for CDP-diacylglycerol that takes place in the endoplasmic reticulum. This second route may supplement this pathway. All membrane-localized enzymes are coloured dark green in the image. First, dihydroxyacetone phosphate (or glycerone phosphate) from glycolysis is used by the cytosolic enzyme glycerol-3-phosphate dehydrogenase [NAD(+)] to synthesize sn-glycerol 3-phosphate. Second, the mitochondrial outer membrane enzyme glycerol-3-phosphate acyltransferase esterifies an acyl-group to the sn-1 position of sn-glycerol 3-phosphate to form 1-acyl-sn-glycerol 3-phosphate (lysophosphatidic acid or LPA). Third, the enzyme 1-acyl-sn-glycerol-3-phosphate acyltransferase converts LPA into phosphatidic acid (PA or 1,2-diacyl-sn-glycerol 3-phosphate) by esterifying an acyl-group to the sn-2 position of the glycerol backbone. PA is then transferred to the inner mitochondrial membrane to continue cardiolipin synthesis. Fourth, magnesium-dependent phosphatidate cytidylyltransferase catalyzes the conversion of PA into CDP-diacylglycerol. Fifth, CDP-diacylglycerol--glycerol-3-phosphate 3-phosphatidyltransferase synthesizes phosphatidylglycerophosphate (PGP). Sixth, phosphatidylglycerophosphatase and protein-tyrosine phosphatase dephosphorylates PGP to form phosphatidylglycerol (PG). Last, cardiolipin synthase catalyzes the synthesis of cardiolipin by transferring a phosphatidyl group from a second CDP-diacylglycerol to PG. It requires a divalent metal cation cofactor.

References:
PMID 3027100, PMID 3755721, PMID 3015943, PMID 1721057, PMID 16682971, PMID 16141072